One subsystem of Curtobacterium sp. Leaf154 (dtriadis/ModelSEEDpy), a genome-scale metabolic model of Curtobacterium sp. Leaf154: 15 reactions and 4 genes.
The model file names no subsystems; reactions are grouped by the subsystem or pathway that their identifiers have in BiGG, VMH, KEGG or MetaCyc, so a group may be only a fragment of its pathway.

- Acetyl-CoA + Hexanoyl-CoA ⇌ CoA + 3-Oxooctanoyl-CoA in the cytosol. Hexanoyl-CoA:acetyl-CoA C-acyltransferase (EC 2.3.1.16), encoded by ASF75_RS01805.
- (S)-Hydroxydecanoyl-CoA ⇌ H2O + (2E)-Decenoyl-CoA in the cytosol. (S)-Hydroxydecanoyl-CoA hydro-lyase (EC 4.2.1.17, 4.2.1.74), encoded by ASF75_RS01800.
- (S)-3-Hydroxydodecanoyl-CoA ⇌ H2O + (2E)-Dodecenoyl-CoA in the cytosol. (S)-3-Hydroxydodecanoyl-CoA hydro-lyase (EC 4.2.1.17, 4.2.1.74), encoded by ASF75_RS01800.
- NAD + (S)-3-Hydroxytetradecanoyl-CoA ⇌ NADH + H+ + 3-Oxotetradecanoyl-CoA in the cytosol. (S)-3-Hydroxytetradecanoyl-CoA:NAD+ oxidoreductase (EC 1.1.1.211, 1.1.1.35), encoded by ASF75_RS01800 or ASF75_RS14790.
- Acetyl-CoA + Lauroyl-CoA ⇌ CoA + 3-Oxotetradecanoyl-CoA in the cytosol. Lauroyl-CoA:acetyl-CoA C-acyltransferase (EC 2.3.1.16), encoded by ASF75_RS01805.
- (S)-3-Hydroxyhexadecanoyl-CoA ⇌ H2O + (2E)-Hexadecenoyl-CoA in the cytosol. (S)-3-Hydroxyhexadecanoyl-CoA hydro-lyase (EC 4.2.1.17, 4.2.1.74), encoded by ASF75_RS01800.
- Acetyl-CoA + Octanoyl-CoA ⇌ CoA + 3-Oxodecanoyl-CoA in the cytosol. Octanoyl-CoA:acetyl-CoA C-acyltransferase (EC 2.3.1.16), encoded by ASF75_RS01805.
- Acetyl-CoA + Myristoyl-CoA ⇌ CoA + 3-Oxopalmitoyl-CoA in the cytosol. myristoyl-CoA:acetylCoA C-myristoyltransferase (EC 2.3.1.155, 2.3.1.16), encoded by ASF75_RS01805.
- (S)-Hydroxyoctanoyl-CoA ⇌ H2O + (2E)-Octenoyl-CoA in the cytosol. (S)-Hydroxyoctanoyl-CoA hydro-lyase (EC 4.2.1.17, 4.2.1.74), encoded by ASF75_RS01800.
- Acetyl-CoA + Decanoyl-CoA ⇌ CoA + 3-Oxododecanoyl-CoA in the cytosol. Decanoyl-CoA:acetyl-CoA C-acyltransferase (EC 2.3.1.16), encoded by ASF75_RS01805.
- NAD + (S)-Hydroxyhexanoyl-CoA ⇌ NADH + H+ + 3-Oxohexanoyl-CoA in the cytosol. (S)-Hydroxyhexanoyl-CoA:NAD+ oxidoreductase (EC 1.1.1.211, 1.1.1.35), encoded by ASF75_RS01800 or ASF75_RS14790.
- Acetyl-CoA + Butyryl-CoA ⇌ CoA + 3-Oxohexanoyl-CoA in the cytosol. butanoyl-CoA:acetyl-CoA C-butanoyltransferase (EC 2.3.1.16, 2.3.1.9), encoded by ASF75_RS01805.
- H2O + Palmitoyl-CoA → CoA + H+ + Palmitate in the cytosol. Palmitoyl-CoA hydrolase (EC 3.1.2.2, 3.1.2.22), encoded by ASF75_RS11335.
- (S)-3-Hydroxytetradecanoyl-CoA ⇌ H2O + (2E)-Tetradecenoyl-CoA in the cytosol. (S)-3-Hydroxytetradecanoyl-CoA hydro-lyase (EC 4.2.1.17, 4.2.1.74), encoded by ASF75_RS01800.
- (S)-Hydroxyhexanoyl-CoA ⇌ H2O + (2E)-Hexenoyl-CoA in the cytosol. (S)-Hydroxyhexanoyl-CoA hydro-lyase (EC 4.2.1.-, 4.2.1.17, 4.2.1.74), encoded by ASF75_RS01800.

Subsystem: Fatty acid elongation